Path2Models BMID000000140628: Ethylbenzene degradation
Organism: Burkholderia pseudomallei (strain 1106a)
2 reactions and 8 genes.
The model assigns no subsystems; reactions are grouped by the KEGG pathway of their KEGG reaction, so a group may be only a fragment of its pathway. Arrows are two-way because the pipeline did not curate directions.

- CoA + 3-oxo-3-phenylpropionyl-CoA ⇌ acetyl-CoA(4-) + benzoyl-CoA in the intracellular. R05506 (EC 2.3.1.-, 2.3.1.16), encoded by BURPS1106A_0697 or BURPS1106A_2324 or BURPS1106A_3574 or BURPS1106A_A0578.
- H(+) + NADH(2-) + ethylbenzene + dioxygen ⇌ cis-1,2-dihydro-3-ethylcatechol + NAD(+) in the intracellular. R05440 (EC 1.14.12.-), encoded by BURPS1106A_A1232 or BURPS1106A_A1244 or BURPS1106A_A2560 or BURPS1106A_A2561.